Cardiolipin Biosynthesis CL(18:0/22:5(4Z,7Z,10Z,13Z,16Z)/16:0/20:2(11Z,14Z)) (SMP0213336)

Organism: Homo sapiens
Category: Metabolite Pathway / Metabolic

Summary
Cardiolipin (CL) is an important component of the inner mitochondrial membrane where it constitutes about 20% of the total lipid composition. It is essential for the optimal function of numerous enzymes that are involved in mitochondrial energy metabolism (Wikipedia). Cardiolipin biosynthesis occurs mainly in the mitochondria, but there also exists an alternative synthesis route for CDP-diacylglycerol that takes place in the endoplasmic reticulum. This second route may supplement this pathway. All membrane-localized enzymes are coloured dark green in the image. First, dihydroxyacetone phosphate (or glycerone phosphate) from glycolysis is used by the cytosolic enzyme glycerol-3-phosphate dehydrogenase [NAD(+)] to synthesize sn-glycerol 3-phosphate. Second, the mitochondrial outer membrane enzyme glycerol-3-phosphate acyltransferase esterifies an acyl-group to the sn-1 position of sn-glycerol 3-phosphate to form 1-acyl-sn-glycerol 3-phosphate (lysophosphatidic acid or LPA). Third, the enzyme 1-acyl-sn-glycerol-3-phosphate acyltransferase converts LPA into phosphatidic acid (PA or 1,2-diacyl-sn-glycerol 3-phosphate) by esterifying an acyl-group to the sn-2 position of the glycerol backbone. PA is then transferred to the inner mitochondrial membrane to continue cardiolipin synthesis. Fourth, magnesium-dependent phosphatidate cytidylyltransferase catalyzes the conversion of PA into CDP-diacylglycerol. Fifth, CDP-diacylglycerol--glycerol-3-phosphate 3-phosphatidyltransferase synthesizes phosphatidylglycerophosphate (PGP). Sixth, phosphatidylglycerophosphatase and protein-tyrosine phosphatase dephosphorylates PGP to form phosphatidylglycerol (PG). Last, cardiolipin synthase catalyzes the synthesis of cardiolipin by transferring a phosphatidyl group from a second CDP-diacylglycerol to PG. It requires a divalent metal cation cofactor.

Reactions among these elements
1. Dihydroxyacetone phosphate + NADH => Glycerol 3-phosphate + NAD; catalysed by Glycerol-3-phosphate dehydrogenase [NAD(+)], cytoplasmic (GPD1)
2. LysoPA(18:0/0:0) + Osbondoyl-CoA => PA(18:0/22:5(4Z,7Z,10Z,13Z,16Z)) + Coenzyme A; catalysed by 1-Acyl-sn-glycerol-3-phosphate acyltransferase epsilon (AGPAT5)
3. Cytidine triphosphate + PA(18:0/22:5(4Z,7Z,10Z,13Z,16Z)) => Pyrophosphate + CDP-DG(18:0/22:5(4Z,7Z,10Z,13Z,16Z)); catalysed by Phosphatidate cytidylyltransferase 2 (CDS2)
4. CDP-DG(18:0/22:5(4Z,7Z,10Z,13Z,16Z)) + Glycerol 3-phosphate => PGP(18:0/22:5(4Z,7Z,10Z,13Z,16Z)) + Cytidine monophosphate; catalysed by CDP-diacylglycerol--glycerol-3-phosphate 3-phosphatidyltransferase, mitochondrial (PGS1)

Proteins
Glycerol-3-phosphate dehydrogenase [NAD(+)], cytoplasmic (GPD1, P21695); 1-Acyl-sn-glycerol-3-phosphate acyltransferase epsilon (AGPAT5, Q9NUQ2); Phosphatidate cytidylyltransferase 2 (CDS2, O95674); CDP-diacylglycerol--glycerol-3-phosphate 3-phosphatidyltransferase, mitochondrial (PGS1, Q32NB8); Phosphatidylglycerophosphatase and protein-tyrosine phosphatase 1 (PTPMT1, Q8WUK0); Cardiolipin synthase (CRLS1, Q9UJA2); Glycerol-3-phosphate acyltransferase

Genes in the diagram
GPAM

Metabolites
CDP-DG(18:0/22:5(4Z,7Z,10Z,13Z,16Z)); Coenzyme A; Cytidine monophosphate; Cytidine triphosphate; Dihydroxyacetone phosphate; Glycerol 3-phosphate; Heptadecanoyl-CoA; Hydrogen Ion; LysoPA(18:0/0:0); NAD; NADH; Osbondoyl-CoA; PA(18:0/22:5(4Z,7Z,10Z,13Z,16Z)); PG(16:0/16:0); PGP(18:0/22:5(4Z,7Z,10Z,13Z,16Z)); Phosphate; Pyrophosphate; Water

References
PMID 16678169, PMID 21173190, PMID 22409430, PMID 18238778, PMID 16460752, PMID 24549054, PMID 7772607, PMID 14702039, PMID 17974005